A KEGG organism pathway
Organism: Corynebacterium freiburgense (Prokaryotes > Bacteria > Actinomycetota > Corynebacterium) (part 2 of 2)
Derived from the reference map by orthology, which does not show that the pathway is active here.

Further reactions:
- Pyruvate <=> Phosphoenolpyruvate. ATP + Pyruvate <=> ADP + Phosphoenolpyruvate (R00200, EC 2.7.1.40). Catalysed by pyruvate kinase: pyk (CFREI_09035), pykF (CFREI_13155).
- Pyruvate <=> Acetyl-CoA. Pyruvate + CoA + NAD+ <=> Acetyl-CoA + CO2 + NADH + H+ (R00209, EC 1.2.1.104). Catalysed by pyruvate dehydrogenase E1 component: aceE (CFREI_09990); dihydrolipoyl dehydrogenase: lpd; pyruvate dehydrogenase E2 component (dihydrolipoyllysine-residue acetyltransferase): aceF (CFREI_09625).
- Oxaloacetate <=> Phosphoenolpyruvate. GTP + Oxaloacetate <=> GDP + Phosphoenolpyruvate + CO2 (R00431, EC 4.1.1.32). Catalysed by phosphoenolpyruvate carboxykinase (GTP): pckG (CFREI_12995).
- Oxaloacetate <=> Phosphoenolpyruvate. ITP + Oxaloacetate <=> IDP + Phosphoenolpyruvate + CO2 (R00726, EC 4.1.1.32). Catalysed by phosphoenolpyruvate carboxykinase (GTP): pckG.
- L-Tyrosine <=> 3-(4-Hydroxyphenyl)pyruvate. L-Tyrosine + 2-Oxoglutarate <=> 3-(4-Hydroxyphenyl)pyruvate + L-Glutamate (R00734, EC 2.6.1.9). Catalysed by histidinol-phosphate aminotransferase: pat, hisC, cobD.
- all-trans-Neurosporene <=> beta-Zeacarotene (R04801, EC 5.5.1.19). Catalysed by lycopene beta-cyclase: CFREI_07060.
- Isopentenyl diphosphate + Geranyl diphosphate <=> 2-cis,6-trans-Farnesyl diphosphate. Geranyl diphosphate + Isopentenyl diphosphate <=> 2-cis,6-trans-Farnesyl diphosphate + Diphosphate (R08528, EC 2.5.1.68). Catalysed by short-chain Z-isoprenyl diphosphate synthase: uppS (CFREI_04460).
- Dimethylallyl diphosphate <=> tRNA containing 6-isopentenyladenosine. Dimethylallyl diphosphate + tRNA adenine <=> Diphosphate + tRNA containing 6-isopentenyladenosine (R01122, EC 2.5.1.75). Catalysed by tRNA dimethylallyltransferase: miaA (CFREI_08125).
- Dimethylallyl diphosphate <=> 1-Hydroxy-2-methyl-2-butenyl 4-diphosphate. Dimethylallyl diphosphate + 2 Oxidized ferredoxin + H2O <=> 1-Hydroxy-2-methyl-2-butenyl 4-diphosphate + 2 Reduced ferredoxin + 2 H+ (R08210, EC 1.17.7.4). Catalysed by 4-hydroxy-3-methylbut-2-en-1-yl diphosphate reductase: ispH.
- 2,3-Dihydroxybenzoate <=> Enterochelin. 6 ATP + 3 2,3-Dihydroxybenzoate + 3 L-Serine <=> Enterochelin + 6 AMP + 6 Diphosphate (R07644, EC 6.3.2.14). Catalysed by enterobactin synthetase component D / holo-[acyl-carrier protein] synthase: npt (CFREI_08370).
- (S)-2-Acetolactate <=> (R)-Acetoin. (S)-2-Acetolactate <=> (R)-Acetoin + CO2 (R02948, EC 4.1.1.5). Catalysed by acetolactate decarboxylase: alsD (CFREI_04910).
- L-Valine <=> 3-Methyl-2-oxobutanoic acid. L-Valine + Pyruvate <=> 3-Methyl-2-oxobutanoic acid + L-Alanine (R01215, EC 2.6.1.66). Catalysed by alanine-synthesizing transaminase: alaA (CFREI_12770).
- 2-Oxoglutarate <=> Succinyl-CoA. 2-Oxoglutarate + CoA + NAD+ <=> Succinyl-CoA + CO2 + NADH + H+ (R08549, EC 1.2.1.105). Catalysed by dihydrolipoyl dehydrogenase: lpd; multifunctional 2-oxoglutarate metabolism enzyme: odhA (CFREI_05035).
- L-Glutamate <=> L-Glutamyl 5-phosphate. ATP + L-Glutamate <=> ADP + L-Glutamyl 5-phosphate (R00239, EC 2.7.2.11). Catalysed by glutamate 5-kinase: proB (CFREI_10565).
- L-Glutamate <=> N-Acetyl-L-glutamate. Acetyl-CoA + L-Glutamate <=> CoA + N-Acetyl-L-glutamate (R00259, EC 2.3.1.1). Catalysed by glutamate N-acetyltransferase / amino-acid N-acetyltransferase: argJ (CFREI_06195); N-acetylglutamate synthase: mshD3 (CFREI_12350).
- N-Acetyl-L-glutamate <=> N-Acetyl-L-glutamate 5-phosphate. ATP + N-Acetyl-L-glutamate <=> ADP + N-Acetyl-L-glutamate 5-phosphate (R02649, EC 2.7.2.8). Catalysed by acetylglutamate kinase: argB (CFREI_06200).
- Uroporphyrinogen I <=> Coproporphyrinogen I. Uroporphyrinogen I <=> Coproporphyrinogen I + 4 CO2 (R04972, EC 4.1.1.37). Catalysed by uroporphyrinogen decarboxylase: hemE.
- Coproporphyrinogen III <=> Coproporphyrin III. Coproporphyrinogen III + 3 Oxygen <=> Coproporphyrin III + 3 Hydrogen peroxide (R04178, EC 1.3.3.15). Catalysed by protoporphyrinogen/coproporphyrinogen III oxidase: hemY.
- Protoporphyrin <=> Magnesium protoporphyrin. ATP + Protoporphyrin + Magnesium cation + H2O <=> ADP + Orthophosphate + Magnesium protoporphyrin + 2 H+ (R03877, EC 6.6.1.1). Catalysed by magnesium chelatase subunit I: bchI (CFREI_08555).
- Heme <=> Heme O. Heme + H2O + trans,trans-Farnesyl diphosphate <=> Heme O + Diphosphate (R07411, EC 2.5.1.141). Catalysed by heme o synthase: ctaB (CFREI_07130).
- Heme O <=> Heme A. Heme O + H2O + 2 Acceptor <=> Heme A + 2 Reduced acceptor (R07412, EC 1.17.99.9). Catalysed by heme a synthase: ctaA2 (CFREI_07120).
- Heme <=> Biliverdin. Heme + 6 Reduced ferredoxin + 3 Oxygen + 6 H+ <=> Biliverdin + Fe2+ + CO + 6 Oxidized ferredoxin + 3 H2O (R11579, EC 1.14.15.20). Catalysed by heme oxygenase (biliverdin-producing, ferredoxin): hmuO (CFREI_09740).
- 3-Phospho-D-glycerate <=> 3-Phospho-D-glyceroyl phosphate. ATP + 3-Phospho-D-glycerate <=> ADP + 3-Phospho-D-glyceroyl phosphate (R01512, EC 2.7.2.3). Catalysed by phosphoglycerate kinase: pgk (CFREI_07310).
- 3-Phospho-D-glycerate <=> 3-Phosphonooxypyruvate. 3-Phospho-D-glycerate + NAD+ <=> 3-Phosphonooxypyruvate + NADH + H+ (R01513, EC 1.1.1.95). Catalysed by D-3-phosphoglycerate dehydrogenase / 2-oxoglutarate reductase: serA (CFREI_05750).
- L-Serine <=> Pyruvate. L-Serine <=> Pyruvate + Ammonia (R00220, EC 4.3.1.19). Catalysed by threonine dehydratase: ilvA (CFREI_09190).
- L-Serine <=> O-Phospho-L-serine. O-Phospho-L-serine + H2O <=> L-Serine + Orthophosphate (R00582, EC 3.1.3.3). Catalysed by phosphoserine phosphatase: serB2 (CFREI_11270).
- O-Phospho-L-serine <=> 3-Phosphonooxypyruvate. O-Phospho-L-serine + 2-Oxoglutarate <=> 3-Phosphonooxypyruvate + L-Glutamate (R04173, EC 2.6.1.52). Catalysed by phosphoserine aminotransferase: serC (CFREI_03625).
- L-Cystathionine <=> L-Homocysteine. L-Cystathionine + H2O <=> L-Homocysteine + Ammonia + Pyruvate (R01286, EC 4.4.1.13). Catalysed by cysteine-S-conjugate beta-lyase: patB (CFREI_10270).
- L-Homocysteine <=> L-Methionine. 5-Methyltetrahydrofolate + L-Homocysteine <=> Tetrahydrofolate + L-Methionine (R00946, EC 2.1.1.13). Catalysed by 5-methyltetrahydrofolate--homocysteine methyltransferase: metH (CFREI_06850).
- 2-(2'-Methylthio)ethylmalic acid <=> 3-(2'-Methylthio)ethylmalic acid (R08620, EC 4.2.1.170). Catalysed by 3-isopropylmalate/(R)-2-methylmalate dehydratase large subunit: leuC.
- 2-Oxo-5-methylthiopentanoic acid <=> Homomethionine. 2-Oxo-5-methylthiopentanoic acid + L-Amino acid <=> Homomethionine + 2-Oxo acid (R08622, EC 2.6.1.-). Catalysed by branched-chain amino acid aminotransferase: ilvE.
- D-Glycerate <=> 2-Phospho-D-glycerate. D-Glycerate + ATP <=> 2-Phospho-D-glycerate + ADP (R08572, EC 2.7.1.165). Catalysed by glycerate 2-kinase: garK1 (CFREI_08950), garK2 (CFREI_10805).
- 2-Phospho-D-glycerate <=> Phosphoenolpyruvate. 2-Phospho-D-glycerate <=> Phosphoenolpyruvate + H2O (R00658, EC 4.2.1.11). Catalysed by enolase 1/2/3: eno (CFREI_04390).
- 2-Phospho-D-glycerate <=> 3-Phospho-D-glycerate (R01518, EC 5.4.2.11). Catalysed by 2,3-bisphosphoglycerate-dependent phosphoglycerate mutase: gpmA (CFREI_01205).
- Ammonia <=> L-Glutamine. L-Glutamine + H2O <=> L-Glutamate + Ammonia (R00256, EC 3.5.1.2, 6.3.5.5). Catalysed by carbamoyl-phosphate synthase large subunit: carB; carbamoyl-phosphate synthase small subunit: carA; phosphoribosylformylglycinamidine synthase subunit PurQ / glutaminase: purQ (CFREI_11735).
- L-Proline <=> (S)-1-Pyrroline-5-carboxylate. L-Proline + NAD+ <=> (S)-1-Pyrroline-5-carboxylate + NADH + H+ (R01248, EC 1.5.1.2). Catalysed by pyrroline-5-carboxylate reductase: proC (CFREI_01235).
- L-Proline <=> (S)-1-Pyrroline-5-carboxylate. L-Proline + NADP+ <=> (S)-1-Pyrroline-5-carboxylate + NADPH + H+ (R01251, EC 1.5.1.2). Catalysed by pyrroline-5-carboxylate reductase: proC.
- L-Proline <=> (S)-1-Pyrroline-5-carboxylate. L-Proline + Quinone <=> (S)-1-Pyrroline-5-carboxylate + Hydroquinone (R01253, EC 1.5.5.2). Catalysed by RHH-type transcriptional regulator, proline utilization regulon repressor / proline dehydrogenase / delta 1-pyrroline-5-carboxylate dehydrogenase: rocA (CFREI_12620).
- ATP + Glycerol <=> ADP + sn-Glycerol 3-phosphate (R00847, EC 2.7.1.30). Catalysed by glycerol kinase: glpK (CFREI_12920).
- Links sn-Glycerol 3-phosphate and Glycerol. sn-Glycerol 3-phosphate + H2O <=> Glycerol + Orthophosphate (R00841, EC 3.1.3.21). Catalysed by glycerol-1-phosphatase: yutF (CFREI_06260).
- Phosphatidate <=> CDP-diacylglycerol. CTP + Phosphatidate <=> Diphosphate + CDP-diacylglycerol (R01799, EC 2.7.7.41). Catalysed by phosphatidate cytidylyltransferase: cdsA (CFREI_08700).
- CDP-diacylglycerol <=> Phosphatidylcholine. CDP-diacylglycerol + Choline <=> CMP + Phosphatidylcholine (R05794, EC 2.7.8.24). Catalysed by phosphatidylcholine synthase: pcs (CFREI_01490).
- Phosphatidate <=> 1-Acyl-sn-glycerol 3-phosphate. Phosphatidate + CoA <=> 1-Acyl-sn-glycerol 3-phosphate + Acyl-CoA (R02241, EC 2.3.1.51). Catalysed by 1-acyl-sn-glycerol-3-phosphate acyltransferase: plsC1 (CFREI_09520).
- 1,2-Diacyl-sn-glycerol <=> Phosphatidate. ATP + 1,2-Diacyl-sn-glycerol <=> ADP + Phosphatidate (R02240, EC 2.7.1.107). Catalysed by diacylglycerol kinase (ATP): dagK2 (CFREI_12095).
- Links Triacylglycerol and 1,2-Diacyl-sn-glycerol. Triacylglycerol + CoA <=> 1,2-Diacyl-sn-glycerol + Acyl-CoA (R02251, EC 2.3.1.20). Catalysed by diacylglycerol O-acyltransferase / trehalose O-mycolyltransferase / mycolyltransferase Ag85: fbpC3 (CFREI_13060).
- ADP <=> ATP. ATP + NDP <=> ADP + Nucleoside triphosphate (R00331, EC 2.7.4.6). Catalysed by nucleoside-diphosphate kinase: ndk (CFREI_10595).
- L-Glutamate 5-semialdehyde <=> L-Glutamyl 5-phosphate. L-Glutamate 5-semialdehyde + Orthophosphate + NADP+ <=> L-Glutamyl 5-phosphate + NADPH + H+ (R03313, EC 1.2.1.41). Catalysed by glutamate-5-semialdehyde dehydrogenase: proA (CFREI_10555).
- N-Acetyl-L-glutamate 5-semialdehyde <=> N-Acetyl-L-glutamate 5-phosphate. N-Acetyl-L-glutamate 5-semialdehyde + Orthophosphate + NADP+ <=> N-Acetyl-L-glutamate 5-phosphate + NADPH + H+ (R03443, EC 1.2.1.38). Catalysed by N-acetyl-gamma-glutamyl-phosphate reductase: argC (CFREI_06190).
- S-Adenosylmethioninamine + Putrescine <=> Spermidine. S-Adenosylmethioninamine + Putrescine <=> 5'-Methylthioadenosine + Spermidine (R01920, EC 2.5.1.16). Catalysed by spermidine synthase: speE (CFREI_04975).
- sn-Glycerol 3-phosphate <=> Glycerone phosphate. sn-Glycerol 3-phosphate + NAD+ <=> Glycerone phosphate + NADH + H+ (R00842, EC 1.1.1.94). Catalysed by glycerol-3-phosphate dehydrogenase (NAD(P)+): gpsA (CFREI_05910).
- sn-Glycerol 3-phosphate <=> Glycerone phosphate. sn-Glycerol 3-phosphate + NADP+ <=> Glycerone phosphate + NADPH + H+ (R00844, EC 1.1.1.94). Catalysed by glycerol-3-phosphate dehydrogenase (NAD(P)+): gpsA.
- sn-Glycerol 3-phosphate <=> Glycerone phosphate. sn-Glycerol 3-phosphate + FAD <=> Glycerone phosphate + FADH2 (R00848, EC 1.1.5.3). Catalysed by glycerol-3-phosphate dehydrogenase: glpD1 (CFREI_12085), glpD2 (CFREI_12930).
- D-Ribulose 5-phosphate <=> D-Xylulose 5-phosphate (R01529, EC 5.1.3.1). Catalysed by ribulose-phosphate 3-epimerase: rpe (CFREI_07365).
- 2-Polyprenyl-6-methoxy-1,4-benzoquinone <=> 2-Polyprenyl-3-methyl-6-methoxy-1,4-benzoquinone. 2-Polyprenyl-6-methoxy-1,4-benzoquinone + S-Adenosyl-L-methionine <=> 2-Polyprenyl-3-methyl-6-methoxy-1,4-benzoquinone + S-Adenosyl-L-homocysteine (R08774). Catalysed by demethylmenaquinone methyltransferase / 2-methoxy-6-polyprenyl-1,4-benzoquinol methylase: ubiE1.
- D-Fructose 6-phosphate <=> D-Fructose 1,6-bisphosphate. ATP + D-Fructose 6-phosphate <=> ADP + D-Fructose 1,6-bisphosphate (R00756, EC 2.7.1.11). Catalysed by ATP-dependent phosphofructokinase / diphosphate-dependent phosphofructokinase: pfkA (CFREI_05645).
- D-Fructose 1,6-bisphosphate <=> Glycerone phosphate + D-Glyceraldehyde 3-phosphate (R01068, EC 4.1.2.13). Catalysed by fructose-bisphosphate aldolase, class II: fba (CFREI_12520).
- D-Glyceraldehyde 3-phosphate <=> Glycerone phosphate (R01015, EC 5.3.1.1). Catalysed by triosephosphate isomerase (TIM): tpiA (CFREI_07305).
- D-Glyceraldehyde 3-phosphate <=> 3-Phospho-D-glyceroyl phosphate. D-Glyceraldehyde 3-phosphate + Orthophosphate + NAD+ <=> 3-Phospho-D-glyceroyl phosphate + NADH + H+ (R01061, EC 1.2.1.12). Catalysed by glyceraldehyde 3-phosphate dehydrogenase (phosphorylating): gap1 (CFREI_04290), gap2 (CFREI_07315).
- D-Glyceraldehyde 3-phosphate + D-Fructose 6-phosphate <=> D-Erythrose 4-phosphate + D-Xylulose 5-phosphate. D-Fructose 6-phosphate + D-Glyceraldehyde 3-phosphate <=> D-Erythrose 4-phosphate + D-Xylulose 5-phosphate (R01067, EC 2.2.1.1). Catalysed by transketolase: tkt (CFREI_07135).
- D-Glyceraldehyde 3-phosphate + Sedoheptulose 7-phosphate <=> D-Xylulose 5-phosphate + D-Ribose 5-phosphate. Sedoheptulose 7-phosphate + D-Glyceraldehyde 3-phosphate <=> D-Ribose 5-phosphate + D-Xylulose 5-phosphate (R01641, EC 2.2.1.1). Catalysed by transketolase: tkt.
- D-Ribose 5-phosphate <=> 5-Phospho-alpha-D-ribose 1-diphosphate. ATP + D-Ribose 5-phosphate <=> AMP + 5-Phospho-alpha-D-ribose 1-diphosphate (R01049, EC 2.7.6.1). Catalysed by ribose-phosphate pyrophosphokinase: prs (CFREI_04325).
- D-Ribose 5-phosphate <=> D-Ribulose 5-phosphate (R01056, EC 5.3.1.6). Catalysed by ribose 5-phosphate isomerase B: rpiB (CFREI_10720).
- D-Glyceraldehyde 3-phosphate + Sedoheptulose 7-phosphate <=> D-Erythrose 4-phosphate + D-Fructose 6-phosphate. Sedoheptulose 7-phosphate + D-Glyceraldehyde 3-phosphate <=> D-Erythrose 4-phosphate + D-Fructose 6-phosphate (R08575, EC 2.2.1.2). Catalysed by transaldolase: tal (CFREI_07140).
- D-Fructose 6-phosphate <=> D-Fructose 1,6-bisphosphate. D-Fructose 1,6-bisphosphate + H2O <=> D-Fructose 6-phosphate + Orthophosphate (R00762, EC 3.1.3.11). Catalysed by fructose-1,6-bisphosphatase II: glpX (CFREI_04530).
- D-Fructose 6-phosphate <=> D-Fructose 1,6-bisphosphate. Diphosphate + D-Fructose 6-phosphate <=> Orthophosphate + D-Fructose 1,6-bisphosphate (R00764, EC 2.7.1.90). Catalysed by ATP-dependent phosphofructokinase / diphosphate-dependent phosphofructokinase: pfkA.
- 2-Oxoadipate <=> Glutaryl-CoA. 2-Oxoadipate + CoA + NAD+ <=> Glutaryl-CoA + CO2 + NADH + H+ (R01933, EC 1.2.1.-). Catalysed by dihydrolipoyl dehydrogenase: lpd.
- Glutaryl-CoA <=> Crotonoyl-CoA. Glutaryl-CoA + Electron-transferring flavoprotein <=> Crotonoyl-CoA + Reduced electron-transferring flavoprotein + CO2 (R02488, EC 1.3.8.6). Catalysed by glutaryl-CoA dehydrogenase: mmgC (CFREI_01570).
- Indole <=> L-Tryptophan. L-Serine + Indole <=> L-Tryptophan + H2O (R00674, EC 4.2.1.20). Catalysed by tryptophan synthase alpha chain: trpA; tryptophan synthase beta chain: trpB1, trpB2.
- Propanoyl-CoA <=> (S)-Methylmalonyl-CoA. ATP + Propanoyl-CoA + HCO3- <=> ADP + Orthophosphate + (S)-Methylmalonyl-CoA (R01859, EC 6.4.1.3). Catalysed by acetyl-CoA/propionyl-CoA/long-chain acyl-CoA carboxylase, biotin carboxylase, biotin carboxyl carrier protein: accC; propionyl-CoA/long-chain acyl-CoA carboxylase carboxyl transferase subunit: accD1 (CFREI_02730), accD2 (CFREI_02735); acyl-CoA carboxylase epsilon subunit: CFREI_02725.
- Prephenate <=> 3-(4-Hydroxyphenyl)pyruvate. Prephenate + NAD+ <=> 3-(4-Hydroxyphenyl)pyruvate + CO2 + NADH + H+ (R01728, EC 1.3.1.12). Catalysed by prephenate dehydrogenase: CFREI_00490.
- Isocitrate <=> Oxalosuccinate. Isocitrate + NADP+ <=> Oxalosuccinate + NADPH + H+ (R01899, EC 1.1.1.42). Catalysed by isocitrate dehydrogenase: icd (CFREI_02530).
- Oxalosuccinate <=> 2-Oxoglutarate. Oxalosuccinate <=> 2-Oxoglutarate + CO2 (R00268, EC 1.1.1.42). Catalysed by isocitrate dehydrogenase: icd.
- (S)-Malate <=> Oxaloacetate. (S)-Malate + Quinone <=> Oxaloacetate + Hydroquinone (R00361, EC 1.1.5.4). Catalysed by malate dehydrogenase (quinone): mqo (CFREI_08560).
- (S)-Malate <=> Fumarate. (S)-Malate <=> Fumarate + H2O (R01082, EC 4.2.1.2). Catalysed by fumarate hydratase, class II: fumC (CFREI_04525).
- D-Glucose 1-phosphate <=> alpha-D-Glucose 6-phosphate (R00959, EC 5.4.2.2). Catalysed by phosphoglucomutase: pgm (CFREI_11385).
- alpha-D-Glucose 6-phosphate <=> beta-D-Glucose 6-phosphate (R02739, EC 5.1.3.15, 5.3.1.9). Catalysed by glucose-6-phosphate 1-epimerase: yeaD (CFREI_08775); glucose-6-phosphate isomerase: pgi (CFREI_03810).
- beta-D-Glucose 6-phosphate <=> D-Glucono-1,5-lactone 6-phosphate. beta-D-Glucose 6-phosphate + NADP+ <=> D-Glucono-1,5-lactone 6-phosphate + NADPH + H+ (R02736, EC 1.1.1.363, 1.1.1.49). Catalysed by glucose-6-phosphate 1-dehydrogenase: zwf (CFREI_07145).
- D-Glucono-1,5-lactone 6-phosphate <=> 6-Phospho-D-gluconate. D-Glucono-1,5-lactone 6-phosphate + H2O <=> 6-Phospho-D-gluconate (R02035, EC 3.1.1.31). Catalysed by 6-phosphogluconolactonase: pgl (CFREI_07155).
- 6-Phospho-D-gluconate <=> D-Ribulose 5-phosphate. 6-Phospho-D-gluconate + NADP+ <=> D-Ribulose 5-phosphate + CO2 + NADPH + H+ (R01528, EC 1.1.1.44). Catalysed by 6-phosphogluconate dehydrogenase: gndA (CFREI_06490).
- 6-Phospho-D-gluconate <=> D-Ribulose 5-phosphate. 6-Phospho-D-gluconate + NAD+ <=> D-Ribulose 5-phosphate + CO2 + NADH + H+ (R10221, EC 1.1.1.343). Catalysed by 6-phosphogluconate dehydrogenase: gndA.
- beta-D-Glucose 6-phosphate <=> D-Glucono-1,5-lactone 6-phosphate. beta-D-Glucose 6-phosphate + NAD+ <=> D-Glucono-1,5-lactone 6-phosphate + NADH + H+ (R10907, EC 1.1.1.363). Catalysed by glucose-6-phosphate 1-dehydrogenase: zwf.
- alpha-D-Glucose 6-phosphate <=> beta-D-Fructose 6-phosphate (R02740, EC 5.3.1.9). Catalysed by glucose-6-phosphate isomerase: pgi.
- alpha-D-Glucose 6-phosphate <=> D-Fructose 6-phosphate (R13199, EC 5.3.1.9). Catalysed by glucose-6-phosphate isomerase: pgi.
- D-Glucose 1-phosphate <=> D-Glucose 6-phosphate (R08639, EC 5.4.2.2). Catalysed by phosphoglucomutase: pgm.
- D-Glucose 6-phosphate <=> D-Glucose. ATP + D-Glucose <=> ADP + D-Glucose 6-phosphate (R00299, EC 2.7.1.2). Catalysed by glucokinase: bglK (CFREI_08460), glkA (CFREI_09525).
- D-Gluconic acid <=> 6-Phospho-D-gluconate. ATP + D-Gluconic acid <=> ADP + 6-Phospho-D-gluconate (R01737, EC 2.7.1.12). Catalysed by gluconokinase: gntK (CFREI_01655).
- D-Glucose 6-phosphate <=> D-Fructose 6-phosphate (R00771, EC 5.3.1.9). Catalysed by glucose-6-phosphate isomerase: pgi.
- 1D-myo-Inositol 3-phosphate <=> myo-Inositol. 1D-myo-Inositol 3-phosphate + H2O <=> myo-Inositol + Orthophosphate (R01187, EC 3.1.3.25). Catalysed by myo-inositol-1(or 4)-monophosphatase: suhB2 (CFREI_07900), impA (CFREI_09065).
- Starch <=> D-Glucose 1-phosphate. Starch + Orthophosphate <=> Amylose + D-Glucose 1-phosphate (R02111, EC 2.4.1.1). Catalysed by glycogen phosphorylase: malP (CFREI_08980); 4-alpha-glucanotransferase: malQ (CFREI_10205).
- Starch <=> Maltose + Dextrin. Starch <=> Dextrin + Maltose (R02112, EC 3.2.1.1). Catalysed by maltose alpha-D-glucosyltransferase / alpha-amylase: treS (CFREI_10225).
- Maltodextrin <=> Maltose. Maltodextrin + H2O <=> Maltose (R11262, EC 3.2.1.1). Catalysed by maltose alpha-D-glucosyltransferase / alpha-amylase: treS.
- L-Homoserine <=> O-Succinyl-L-homoserine. Succinyl-CoA + L-Homoserine <=> CoA + O-Succinyl-L-homoserine (R01777, EC 2.3.1.46). Catalysed by homoserine O-acetyltransferase/O-succinyltransferase: metX (CFREI_02435).
- O-Succinyl-L-homoserine <=> Succinate + L-Cystathionine. O-Succinyl-L-homoserine + L-Cysteine <=> L-Cystathionine + Succinate (R03260, EC 2.5.1.48). Catalysed by cystathionine gamma-synthase: metB (CFREI_10825).
- Succinate <=> Fumarate. Quinone + Succinate <=> Hydroquinone + Fumarate (R02164, EC 1.3.5.1). Catalysed by succinate dehydrogenase flavoprotein subunit: frdA (CFREI_01030); succinate dehydrogenase iron-sulfur subunit: frdB (CFREI_01035); succinate dehydrogenase cytochrome b subunit: CFREI_01025.
- Succinate <=> Succinyl-CoA. Succinyl-CoA + Acetate <=> Acetyl-CoA + Succinate (R10343, EC 2.8.3.18). Catalysed by succinyl-CoA:acetate CoA-transferase: cat1 (CFREI_11645).
- L-Threonine <=> 2-Oxobutanoate. L-Threonine <=> 2-Oxobutanoate + Ammonia (R00996, EC 4.3.1.19). Catalysed by threonine dehydratase: ilvA.
- Fe-coproporphyrin III <=> Coproporphyrin III. Fe-coproporphyrin III + 2 H+ <=> Coproporphyrin III + Fe2+ (R11329, EC 4.99.1.9). Catalysed by protoporphyrin/coproporphyrin ferrochelatase: hemH.
- Aminofructose 6-phosphate <=> Iminoerythrose 4-phosphate. Aminofructose 6-phosphate + D-Ribose 5-phosphate <=> Iminoerythrose 4-phosphate + Sedoheptulose 7-phosphate (R06590, EC 2.2.1.1). Catalysed by transketolase: tkt.
- AMP <=> ADP. ATP + AMP <=> 2 ADP (R00127, EC 2.7.4.3). Catalysed by adenylate kinase: adk (CFREI_01915).
- IMP <=> 1-(5'-Phosphoribosyl)-5-formamido-4-imidazolecarboxamide. IMP + H2O <=> 1-(5'-Phosphoribosyl)-5-formamido-4-imidazolecarboxamide (R01127, EC 3.5.4.10). Catalysed by phosphoribosylaminoimidazolecarboxamide formyltransferase / IMP cyclohydrolase: purH (CFREI_03850).
- IMP <=> Xanthosine 5'-phosphate. IMP + NAD+ + H2O <=> Xanthosine 5'-phosphate + NADH + H+ (R01130, EC 1.1.1.205). Catalysed by IMP dehydrogenase: guaB (CFREI_02225), CFREI_02230.
- Xanthosine 5'-phosphate <=> Xanthine. Xanthosine 5'-phosphate + Diphosphate <=> Xanthine + 5-Phospho-alpha-D-ribose 1-diphosphate (R02142, EC 2.4.2.8). Catalysed by hypoxanthine phosphoribosyltransferase: hpt (CFREI_12185).
- Xanthosine <=> Xanthine. Xanthosine + Orthophosphate <=> Xanthine + alpha-D-Ribose 1-phosphate (R02297, EC 2.4.2.1). Catalysed by purine-nucleoside phosphorylase: deoD (CFREI_03480).
- L-Asparagine <=> L-Aspartate. L-Asparagine + H2O <=> L-Aspartate + Ammonia (R00485, EC 3.5.1.1). Catalysed by L-asparaginase: ansA (CFREI_09280).
- L-Asparagine <=> L-Aspartate. ATP + L-Aspartate + L-Glutamine + H2O <=> AMP + Diphosphate + L-Asparagine + L-Glutamate (R00578, EC 6.3.5.4). Catalysed by asparagine synthase (glutamine-hydrolysing): asnB (CFREI_09575).
- (S)-Lactate <=> Pyruvate. (S)-Lactate + NAD+ <=> Pyruvate + NADH + H+ (R00703, EC 1.1.1.27). Catalysed by L-lactate dehydrogenase: ldhA (CFREI_13160).
- Ethanol <=> Acetaldehyde. Ethanol + NADP+ <=> Acetaldehyde + NADPH + H+ (R00746, EC 1.1.1.2). Catalysed by alcohol dehydrogenase (NADP+): adhA (CFREI_05565).
- Ethanol <=> Acetaldehyde. Ethanol + NAD+ <=> Acetaldehyde + NADH + H+ (R00754, EC 1.1.1.1). Catalysed by alcohol dehydrogenase, propanol-preferring: adh (CFREI_12585).
- 5-Phosphoribosylamine <=> 5-Phospho-alpha-D-ribose 1-diphosphate. 5-Phosphoribosylamine + Diphosphate + L-Glutamate <=> L-Glutamine + 5-Phospho-alpha-D-ribose 1-diphosphate + H2O (R01072, EC 2.4.2.14). Catalysed by amidophosphoribosyltransferase: purF (CFREI_11695).
- L-Leucine <=> 4-Methyl-2-oxopentanoate. L-Leucine + 2-Oxoglutarate <=> 4-Methyl-2-oxopentanoate + L-Glutamate (R01090, EC 2.6.1.42). Catalysed by branched-chain amino acid aminotransferase: ilvE.
- alpha-D-Glucose <=> beta-D-Glucose (R01602, EC 5.1.3.3). Catalysed by aldose 1-epimerase: galM (CFREI_03630).
- beta-D-Glucose <=> beta-D-Glucose 6-phosphate. ATP + beta-D-Glucose <=> ADP + beta-D-Glucose 6-phosphate (R01600, EC 2.7.1.2). Catalysed by glucokinase: bglK, glkA.
- beta-D-Glucose <=> beta-D-Glucose 6-phosphate. Polyphosphate + beta-D-Glucose <=> Polyphosphate + beta-D-Glucose 6-phosphate (R02187, EC 2.7.1.63). Catalysed by polyphosphate glucokinase: ppgK (CFREI_07910).
- Apo-[acyl-carrier protein] <=> Acyl-carrier protein. CoA + Apo-[acyl-carrier protein] <=> Adenosine 3',5'-bisphosphate + Acyl-carrier protein (R01625, EC 2.7.8.7). Catalysed by holo-[acyl-carrier protein] synthase: acpS (CFREI_11080); enterobactin synthetase component D / holo-[acyl-carrier protein] synthase: npt.
- alpha-D-Glucose <=> alpha-D-Glucose 6-phosphate. ATP + alpha-D-Glucose <=> ADP + alpha-D-Glucose 6-phosphate (R01786, EC 2.7.1.2). Catalysed by glucokinase: bglK, glkA.
- alpha-D-Glucose <=> alpha-D-Glucose 6-phosphate. Polyphosphate + alpha-D-Glucose <=> Polyphosphate + alpha-D-Glucose 6-phosphate (R02189, EC 2.7.1.63). Catalysed by polyphosphate glucokinase: ppgK.
- N-Acetylornithine <=> N-Acetyl-L-glutamate 5-semialdehyde. N-Acetylornithine + 2-Oxoglutarate <=> N-Acetyl-L-glutamate 5-semialdehyde + L-Glutamate (R02283, EC 2.6.1.11). Catalysed by acetylornithine/N-succinyldiaminopimelate aminotransferase: argD (CFREI_06205).
- 5-Phosphoribosylamine <=> 5'-Phosphoribosylglycinamide. ATP + 5-Phosphoribosylamine + Glycine <=> ADP + Orthophosphate + 5'-Phosphoribosylglycinamide (R04144, EC 6.3.4.13). Catalysed by phosphoribosylamine---glycine ligase: purD (CFREI_11880).
- 5'-Phosphoribosylglycinamide <=> 5'-Phosphoribosyl-N-formylglycinamide. 10-Formyltetrahydrofolate + 5'-Phosphoribosylglycinamide <=> Tetrahydrofolate + 5'-Phosphoribosyl-N-formylglycinamide (R04325, EC 2.1.2.2). Catalysed by phosphoribosylglycinamide formyltransferase 1: purN (CFREI_03845).
- 5'-Phosphoribosyl-N-formylglycinamide <=> 2-(Formamido)-N1-(5'-phosphoribosyl)acetamidine. ATP + 5'-Phosphoribosyl-N-formylglycinamide + L-Glutamine + H2O <=> ADP + Orthophosphate + 2-(Formamido)-N1-(5'-phosphoribosyl)acetamidine + L-Glutamate (R04463, EC 6.3.5.3). Catalysed by phosphoribosylformylglycinamidine synthase subunit PurS: CFREI_11740; phosphoribosylformylglycinamidine synthase subunit PurQ / glutaminase: purQ; phosphoribosylformylglycinamidine synthase subunit PurL: purL (CFREI_11730).
- 2-(Formamido)-N1-(5'-phosphoribosyl)acetamidine <=> Aminoimidazole ribotide. ATP + 2-(Formamido)-N1-(5'-phosphoribosyl)acetamidine <=> ADP + Orthophosphate + Aminoimidazole ribotide (R04208, EC 6.3.3.1). Catalysed by phosphoribosylformylglycinamidine cyclo-ligase: purM (CFREI_11690).
- Aminoimidazole ribotide <=> 5-Carboxyamino-1-(5-phospho-D-ribosyl)imidazole. ATP + Aminoimidazole ribotide + HCO3- <=> ADP + Orthophosphate + 5-Carboxyamino-1-(5-phospho-D-ribosyl)imidazole (R07404, EC 6.3.4.18). Catalysed by 5-(carboxyamino)imidazole ribonucleotide synthase: purK (CFREI_02750).
- 5-Carboxyamino-1-(5-phospho-D-ribosyl)imidazole <=> 1-(5-Phospho-D-ribosyl)-5-amino-4-imidazolecarboxylate (R07405, EC 5.4.99.18). Catalysed by 5-(carboxyamino)imidazole ribonucleotide mutase: purE (CFREI_02755).
- 1-(5-Phospho-D-ribosyl)-5-amino-4-imidazolecarboxylate <=> 1-(5'-Phosphoribosyl)-5-amino-4-(N-succinocarboxamide)-imidazole. ATP + 1-(5-Phospho-D-ribosyl)-5-amino-4-imidazolecarboxylate + L-Aspartate <=> ADP + Orthophosphate + 1-(5'-Phosphoribosyl)-5-amino-4-(N-succinocarboxamide)-imidazole (R04591, EC 6.3.2.6). Catalysed by phosphoribosylaminoimidazole-succinocarboxamide synthase: purC (CFREI_11850).
- 1-(5'-Phosphoribosyl)-5-amino-4-(N-succinocarboxamide)-imidazole <=> 1-(5'-Phosphoribosyl)-5-amino-4-imidazolecarboxamide. 1-(5'-Phosphoribosyl)-5-amino-4-(N-succinocarboxamide)-imidazole <=> Fumarate + 1-(5'-Phosphoribosyl)-5-amino-4-imidazolecarboxamide (R04559, EC 4.3.2.2). Catalysed by adenylosuccinate lyase: purB (CFREI_11855).
- 1-(5'-Phosphoribosyl)-5-amino-4-imidazolecarboxamide <=> 1-(5'-Phosphoribosyl)-5-formamido-4-imidazolecarboxamide. 10-Formyltetrahydrofolate + 1-(5'-Phosphoribosyl)-5-amino-4-imidazolecarboxamide <=> Tetrahydrofolate + 1-(5'-Phosphoribosyl)-5-formamido-4-imidazolecarboxamide (R04560, EC 2.1.2.3). Catalysed by phosphoribosylaminoimidazolecarboxamide formyltransferase / IMP cyclohydrolase: purH.
- 5'-Phosphoribosylglycinamide <=> 5'-Phosphoribosyl-N-formylglycinamide. Formate + ATP + 5'-Phosphoribosylglycinamide <=> ADP + Orthophosphate + 5'-Phosphoribosyl-N-formylglycinamide (R06974, EC 6.3.1.21). Catalysed by phosphoribosylglycinamide formyltransferase 2: purT (CFREI_12495).
- 2-Octaprenyl-6-methoxy-1,4-benzoquinone <=> 2-Octaprenyl-3-methyl-6-methoxy-1,4-benzoquinone. 2-Octaprenyl-6-methoxy-1,4-benzoquinone + S-Adenosyl-L-methionine <=> 2-Octaprenyl-3-methyl-6-methoxy-1,4-benzoquinone + S-Adenosyl-L-homocysteine (R04990). Catalysed by demethylmenaquinone methyltransferase / 2-methoxy-6-polyprenyl-1,4-benzoquinol methylase: ubiE1.
- Very-long-chain acyl-CoA <=> Very-long-chain alpha-carboxyacyl-CoA. ATP + Very-long-chain acyl-CoA + HCO3- <=> ADP + Orthophosphate + Very-long-chain alpha-carboxyacyl-CoA (R13256, EC 6.4.1.-). Catalysed by acetyl-CoA/propionyl-CoA/long-chain acyl-CoA carboxylase, biotin carboxylase, biotin carboxyl carrier protein: accC; long-chain acyl-CoA carboxylase carboxyl transferase subunit: accD4 (CFREI_13030); propionyl-CoA/long-chain acyl-CoA carboxylase carboxyl transferase subunit: accD1, accD2; acyl-CoA carboxylase epsilon subunit: CFREI_02725.
- Meromycolic acid <=> Meromycoloyl-[acp Pks13]. ATP + Meromycolic acid + Acyl-carrier protein <=> AMP + Diphosphate + Meromycoloyl-[acp Pks13] (R13274, EC 6.2.1.-). Catalysed by fatty acyl-AMP ligase FadD32: CFREI_13040.
- Trehalose mycolic-beta-ketoester <=> Trehalose monomycolate. Trehalose monomycolate + NADP+ <=> Trehalose mycolic-beta-ketoester + NADPH + H+ (R13276). Catalysed by mycolic acid reductase: ydfG (CFREI_10895).
- Trehalose monomycolate <=> Trehalose dimycolate + alpha,alpha-Trehalose. 2 Trehalose monomycolate <=> alpha,alpha-Trehalose + Trehalose dimycolate (R13277, EC 2.3.1.122). Catalysed by diacylglycerol O-acyltransferase / trehalose O-mycolyltransferase / mycolyltransferase Ag85: fbpC3.
- Links Sinigrin and Sinigrin-6-phosphate. Sinigrin + Protein N(pi)-phospho-L-histidine <=> Sinigrin-6-phosphate + Protein histidine (R13791, EC 2.7.1.-). Catalysed by beta-glucoside PTS system EIICBA component: bglF2 (CFREI_06070), bglF3 (CFREI_10890).
- UDP-glucose <=> D-Glucose 1-phosphate. UTP + D-Glucose 1-phosphate <=> Diphosphate + UDP-glucose (R00289, EC 2.7.7.9). Catalysed by UTP--glucose-1-phosphate uridylyltransferase: gtaB (CFREI_03965).
- D-Fructose <=> D-Fructose 6-phosphate. ATP + D-Fructose <=> ADP + D-Fructose 6-phosphate (R00760, EC 2.7.1.4). Catalysed by fructokinase: kdgK (CFREI_11300).
- Sucrose <=> D-Fructose. Sucrose + H2O <=> D-Fructose + D-Glucose (R00801, EC 3.2.1.26). Catalysed by beta-fructofuranosidase: scrB1 (CFREI_04905), scrB2 (CFREI_04920).
- UDP-glucose <=> alpha,alpha'-Trehalose 6-phosphate. UDP-glucose + alpha-D-Glucose 6-phosphate <=> UDP + alpha,alpha'-Trehalose 6-phosphate (R02737, EC 2.4.1.15). Catalysed by trehalose 6-phosphate synthase: otsA (CFREI_11920).
- alpha,alpha'-Trehalose 6-phosphate <=> alpha,alpha-Trehalose. alpha,alpha'-Trehalose 6-phosphate + H2O <=> alpha,alpha-Trehalose + Orthophosphate (R02778, EC 3.1.3.12). Catalysed by trehalose 6-phosphate phosphatase: otsB (CFREI_11930).
- Enzyme N6-(dihydrolipoyl)lysine + NAD+ <=> Enzyme N6-(lipoyl)lysine + NADH + H+ (R07618, EC 1.8.1.4). Catalysed by dihydrolipoyl dehydrogenase: lpd.
- Sinigrin-6-phosphate + H2O <=> Allyl isothiocyanate + Sulfate + D-Glucose 6-phosphate (R13792, EC 3.2.1.86). Catalysed by 6-phospho-beta-glucosidase: bglB (CFREI_10885).

Other genes on the map:
- ppsA (CFREI_13035): Phthiocerol/phenolphthiocerol synthesis polyketide synthase type I PpsA [K12437]

Name of this pathway: Biosynthesis of secondary metabolites - Corynebacterium freiburgense
KEGG pathway cfg01110

Modules complete in this genome:
- Valine/isoleucine biosynthesis, pyruvate => valine / 2-oxobutanoate => isoleucine (M00019)
- Cysteine biosynthesis, serine => cysteine (M00021)
- Shikimate pathway, phosphoenolpyruvate + erythrose-4P => chorismate (M00022)
- Tryptophan biosynthesis, chorismate => tryptophan (M00023)
- C10-C20 isoprenoid biosynthesis, bacteria (M00364)
- C10-C20 isoprenoid biosynthesis, archaea (M00365)
- Threonine biosynthesis, aspartate => homoserine => threonine (M00018)
- C5 isoprenoid biosynthesis, non-mevalonate pathway (M00096)
- Leucine biosynthesis, 2-oxoisovalerate => 2-oxoisocaproate (M00432)
- dTDP-L-Rha biosynthesis, Glc-1P => dTDP-L-Rha (M00793)

Related pathways:
- Glycolysis / Gluconeogenesis; Citrate cycle (TCA cycle); Pentose phosphate pathway; Ascorbate and aldarate metabolism; Ubiquinone and other terpenoid-quinone biosynthesis; Arginine biosynthesis; Purine metabolism; Alanine, aspartate and glutamate metabolism; Glycine, serine and threonine metabolism; Monobactam biosynthesis; Cysteine and methionine metabolism; Valine, leucine and isoleucine degradation; Valine, leucine and isoleucine biosynthesis; Lysine biosynthesis; Carbapenem biosynthesis; Histidine metabolism; Tryptophan metabolism; Phenylalanine, tyrosine and tryptophan biosynthesis; Novobiocin biosynthesis; Cyanoamino acid metabolism; Starch and sucrose metabolism; Streptomycin biosynthesis; Polyketide sugar unit biosynthesis; Acarbose and validamycin biosynthesis; Glycerophospholipid metabolism; Glyoxylate and dicarboxylate metabolism; Butanoate metabolism; Riboflavin metabolism; Pantothenate and CoA biosynthesis; Porphyrin metabolism; Terpenoid backbone biosynthesis; Carotenoid biosynthesis
